One subsystem of Oscillatoria-nigro-viridis (paromita98/RECONSTRUCTION-OF-GENOME-SCALE-METABOLIC-MODEL), a genome-scale metabolic model of an organism or community that the file does not name: 5 reactions and 2 genes.

1. L-serine ammonia-lyase, EC 4.3.1.19, 4.2.1.16
   L-Serine => NH3 + Pyruvate  (cytosol)

2. L-threonine ammonia-lyase (2-oxobutanoate-forming), EC 4.3.1.19, 4.2.1.16
   L-Threonine => NH3 + 2-Oxobutyrate  (cytosol)
   Genes: NC_019729_1_4541180_4542703

3. 3-methyl-2-oxobutanoate:NAD+ oxidoreductase (CoA-mehtylpropanoylating), EC 1.2.1.25
   NAD + CoA + 3-Methyl-2-oxobutanoate => CO2 + NADH + Isobutyryl-CoA  (cytosol)
   Genes: NC_019729_1_2086863_2087807

4. 4-methyl-2-oxopentanoate:NAD+ oxidoreductase (CoA-mehtylpropanoylating), EC 1.2.1.25
   NAD + CoA + 4MOP => CO2 + NADH + Isovaleryl-CoA  (cytosol)
   Genes: NC_019729_1_2086863_2087807

5. (S)-3-methyl-2-oxopentanoate:NAD+ 2-oxidoreductase (CoA-methylbutanoylating), EC 1.2.1.25
   NAD + CoA + 3MOP => CO2 + NADH + 2-Methylbutyryl-CoA  (cytosol)
   Genes: NC_019729_1_2086863_2087807

Subsystem: L-threonine degradation V